A KEGG organism pathway
Organism: Mycobacterium sp. JS623 (Prokaryotes > Bacteria > Actinomycetota > Mycobacterium)
Derived from the reference map by orthology, which does not show that the pathway is active here.

Reaction sequence 1
1. Acetyl-CoA <=> Acetyl phosphate. Acetyl-CoA + Orthophosphate <=> CoA + Acetyl phosphate (R00230, EC 2.3.1.8). Catalysed by phosphate acetyltransferase: Mycsm_00422.
2. Acetyl phosphate <=> Acetate. ATP + Acetate <=> ADP + Acetyl phosphate (R00315, EC 2.7.2.1). Catalysed by acetate kinase: Mycsm_00423.

Further reactions
  L-Cysteate => Taurine. L-Cysteate <=> Taurine + CO2 (R01682, EC 4.1.1.15). Catalysed by glutamate decarboxylase: Mycsm_01107.
  L-Glutamate => 2-Oxoglutarate. L-Glutamate + NAD+ + H2O <=> 2-Oxoglutarate + Ammonia + NADH + H+ (R00243, EC 1.4.1.2). Catalysed by glutamate dehydrogenase: Mycsm_04289.
  Taurine => 5-L-Glutamyl-taurine. (5-L-Glutamyl)-peptide + Taurine <=> Peptide + 5-L-Glutamyl-taurine (R01687, EC 2.3.2.2). Catalysed by gamma-glutamyltranspeptidase / glutathione hydrolase: Mycsm_00611, Mycsm_02853.
  L-Alanine <=> Pyruvate. L-Alanine + NAD+ + H2O <=> Pyruvate + Ammonia + NADH + H+ (R00396, EC 1.4.1.1). Catalysed by alanine dehydrogenase: Mycsm_02500.
  3-Sulfino-L-alanine => Hypotaurine. 3-Sulfino-L-alanine <=> Hypotaurine + CO2 (R02466, EC 4.1.1.15). Catalysed by glutamate decarboxylase: Mycsm_01107.

This pathway is Taurine and hypotaurine metabolism - Mycobacterium sp. JS623.
KEGG pathway msa00430
Class: Metabolism > Metabolism of other amino acids

Modules complete in this genome
  Phosphate acetyltransferase-acetate kinase pathway, acetyl-CoA => acetate (M00579)
